Pathway: Biosynthesis of secondary metabolites - Gorilla gorilla gorilla (western lowland gorilla) (part 1 of 3)
KEGG pathway ggo01110
Organism: Gorilla gorilla gorilla (western lowland gorilla) (Eukaryotes > Animals > Mammals > Primates)
Projected from a reference pathway through KEGG orthologs, so not all of it need apply to this organism.
Class: Pathway map

Heme biosynthesis, animals and fungi, glycine => heme (module M00868, complete in this genome)
Step 1: Glycine <=> 5-Aminolevulinate. Succinyl-CoA + Glycine <=> 5-Aminolevulinate + CoA + CO2 (R00830, EC 2.3.1.37). Catalysed by 5-aminolevulinate synthase: ALAS1 (101138046), ALAS2 (101141780).
Step 2: 5-Aminolevulinate <=> Porphobilinogen. 2 5-Aminolevulinate <=> Porphobilinogen + 2 H2O (R00036, EC 4.2.1.24). Catalysed by porphobilinogen synthase: ALAD (101130670).
Step 3: Porphobilinogen <=> Hydroxymethylbilane. 4 Porphobilinogen + H2O <=> Hydroxymethylbilane + 4 Ammonia (R00084, EC 2.5.1.61). Catalysed by hydroxymethylbilane synthase: HMBS (101134993).
Step 4: Hydroxymethylbilane <=> Uroporphyrinogen III. Hydroxymethylbilane <=> Uroporphyrinogen III + H2O (R03165, EC 4.2.1.75). Catalysed by uroporphyrinogen-III synthase: UROS (101148487).
Step 5: Uroporphyrinogen III <=> Coproporphyrinogen III. Uroporphyrinogen III <=> Coproporphyrinogen III + 4 CO2 (R03197, EC 4.1.1.37). Catalysed by uroporphyrinogen decarboxylase: UROD (101146206).
Step 6: Coproporphyrinogen III <=> Protoporphyrinogen IX. Coproporphyrinogen III + Oxygen <=> Protoporphyrinogen IX + 2 CO2 + 2 H2O (R03220, EC 1.3.3.3). Catalysed by coproporphyrinogen III oxidase: CPOX (101130717).
Step 7: Protoporphyrinogen IX <=> Protoporphyrin. Protoporphyrinogen IX + 3 Oxygen <=> Protoporphyrin + 3 Hydrogen peroxide (R03222, EC 1.3.3.4). Catalysed by protoporphyrinogen/coproporphyrinogen III oxidase: PPOX (101152084).
Step 8: Protoporphyrin <=> Heme. Protoporphyrin + Fe2+ <=> Heme + 2 H+ (R00310, EC 4.98.1.1). Catalysed by protoporphyrin/coproporphyrin ferrochelatase: FECH (101143958).

C5 isoprenoid biosynthesis, mevalonate pathway (module M00095, complete in this genome)
Step 1: Acetyl-CoA <=> Acetoacetyl-CoA. 2 Acetyl-CoA <=> CoA + Acetoacetyl-CoA (R00238, EC 2.3.1.16, 2.3.1.9). Catalysed by acetyl-CoA C-acetyltransferase: ACAT2 (101143116), ACAT1 (101153895); acetyl-CoA acyltransferase 2: ACAA2 (101146857); acetyl-CoA acyltransferase: HADHB (101126225); acetyl-CoA acyltransferase 1: ACAA1 (101141231).
Step 2: Acetoacetyl-CoA + Acetyl-CoA <=> (S)-3-Hydroxy-3-methylglutaryl-CoA. (S)-3-Hydroxy-3-methylglutaryl-CoA + CoA <=> Acetyl-CoA + H2O + Acetoacetyl-CoA (R01978, EC 2.3.3.10). Catalysed by hydroxymethylglutaryl-CoA synthase: HMGCS1 (101138083), HMGCS2 (101144019).
Step 3: (S)-3-Hydroxy-3-methylglutaryl-CoA <=> (R)-Mevalonate. (R)-Mevalonate + CoA + 2 NADP+ <=> (S)-3-Hydroxy-3-methylglutaryl-CoA + 2 NADPH + 2 H+ (R02082, EC 1.1.1.34). Catalysed by hydroxymethylglutaryl-CoA reductase (NADPH): HMGCR (101136625).
Step 4: (R)-Mevalonate <=> (R)-5-Phosphomevalonate. ATP + (R)-Mevalonate <=> ADP + (R)-5-Phosphomevalonate (R02245, EC 2.7.1.36). Catalysed by mevalonate kinase: MVK (101134885).
Step 5: (R)-5-Phosphomevalonate <=> (R)-5-Diphosphomevalonate. ATP + (R)-5-Phosphomevalonate <=> ADP + (R)-5-Diphosphomevalonate (R03245, EC 2.7.4.2). Catalysed by phosphomevalonate kinase: PMVK (101137635).
Step 6: (R)-5-Diphosphomevalonate <=> Isopentenyl diphosphate. ATP + (R)-5-Diphosphomevalonate <=> ADP + Orthophosphate + Isopentenyl diphosphate + CO2 (R01121, EC 4.1.1.33). Catalysed by diphosphomevalonate decarboxylase: MVD (101142252).
Step 7: Isopentenyl diphosphate <=> Dimethylallyl diphosphate (R01123, EC 5.3.3.2). Catalysed by isopentenyl-diphosphate Delta-isomerase: IDI2 (101130797), IDI1 (101131151).

C10-C20 isoprenoid biosynthesis, non-plant eukaryotes (module M00367, complete in this genome)
Step 1: Dimethylallyl diphosphate + Isopentenyl diphosphate <=> Geranyl diphosphate. Dimethylallyl diphosphate + Isopentenyl diphosphate <=> Diphosphate + Geranyl diphosphate (R01658, EC 2.5.1.1). Catalysed by farnesyl diphosphate synthase: FDPS (101130805), 109027640, 129534743; geranylgeranyl diphosphate synthase, type III: GGPS1 (101138399).
Step 2: Geranyl diphosphate + Isopentenyl diphosphate <=> trans,trans-Farnesyl diphosphate. Geranyl diphosphate + Isopentenyl diphosphate <=> Diphosphate + trans,trans-Farnesyl diphosphate (R02003, EC 2.5.1.10). Catalysed by farnesyl diphosphate synthase: FDPS, 109027640, 129534743; geranylgeranyl diphosphate synthase, type III: GGPS1.
Step 3: trans,trans-Farnesyl diphosphate + Isopentenyl diphosphate <=> Geranylgeranyl diphosphate. trans,trans-Farnesyl diphosphate + Isopentenyl diphosphate <=> Diphosphate + Geranylgeranyl diphosphate (R02061, EC 2.5.1.29). Catalysed by geranylgeranyl diphosphate synthase, type III: GGPS1.

Ergocalciferol biosynthesis, FPP => ergosterol/ergocalciferol (module M00102, partly present)
Step 1: trans,trans-Farnesyl diphosphate <=> Presqualene diphosphate. 2 trans,trans-Farnesyl diphosphate <=> Diphosphate + Presqualene diphosphate (R00702, EC 2.5.1.21). Catalysed by farnesyl-diphosphate farnesyltransferase: FDFT1 (101151217).
Step 2: Presqualene diphosphate <=> Squalene. Presqualene diphosphate + NADPH + H+ <=> Diphosphate + Squalene + NADP+ (R02872, EC 2.5.1.21). Catalysed by farnesyl-diphosphate farnesyltransferase: FDFT1.
Step 3: Squalene <=> (S)-2,3-Epoxysqualene. Squalene + Oxygen + [Reduced NADPH---hemoprotein reductase] <=> (S)-2,3-Epoxysqualene + [Oxidized NADPH---hemoprotein reductase] + H2O (R02874, EC 1.14.14.17). Catalysed by squalene monooxygenase: SQLE (101129462).
Step 4: (S)-2,3-Epoxysqualene <=> Lanosterol (R03199, EC 5.4.99.7). Catalysed by lanosterol synthase: LSS (101124004).
Step 5: Lanosterol <=> 4,4-Dimethyl-5alpha-cholesta-8,14,24-trien-3beta-ol. Lanosterol + 3 [Reduced NADPH---hemoprotein reductase] + 3 Oxygen <=> 4,4-Dimethyl-5alpha-cholesta-8,14,24-trien-3beta-ol + Formate + 3 [Oxidized NADPH---hemoprotein reductase] + 4 H2O (R05640, EC 1.14.14.154). Catalysed by sterol 14alpha-demethylase: CYP51A1 (101127636), 115930424.
Step 6: 4,4-Dimethyl-5alpha-cholesta-8,14,24-trien-3beta-ol <=> 14-Demethyllanosterol. 14-Demethyllanosterol + NADP+ <=> 4,4-Dimethyl-5alpha-cholesta-8,14,24-trien-3beta-ol + NADPH + H+ (R05639, EC 1.3.1.70). Catalysed by Delta14-sterol reductase: TM7SF2 (101135476); Delta14-sterol reductase (lamin-B receptor): LBR (101125385).
Step 7: 14-Demethyllanosterol <=> 4alpha-Methylzymosterol-4-carboxylate. 14-Demethyllanosterol + 6 Ferrocytochrome b5 + 3 Oxygen + 6 H+ <=> 4alpha-Methylzymosterol-4-carboxylate + 6 Ferricytochrome b5 + 4 H2O (R07509, EC 1.14.18.9). Catalysed by methylsterol monooxygenase: MSMO1 (101135163).
Step 8: 4alpha-Methylzymosterol-4-carboxylate <=> 3-Keto-4-methylzymosterol. 4alpha-Methylzymosterol-4-carboxylate + NADP+ <=> 3-Keto-4-methylzymosterol + NADPH + H+ + CO2 (R07494, EC 1.1.1.170). Catalysed by sterol-4alpha-carboxylate 3-dehydrogenase (decarboxylating): NSDHL (101144867).
Step 9: 3-Keto-4-methylzymosterol <=> 4alpha-Methylzymosterol. 3-Keto-4-methylzymosterol + NADPH + H+ <=> 4alpha-Methylzymosterol + NADP+ (R07495, EC 1.1.1.270). Catalysed by 17beta-estradiol 17-dehydrogenase / 3beta-hydroxysteroid 3-dehydrogenase: HSD17B7 (101137638).
Step 10: 4alpha-Methylzymosterol <=> 4alpha-Carboxy-5alpha-cholesta-8,24-dien-3beta-ol. 4alpha-Methylzymosterol + 6 Ferrocytochrome b5 + 3 Oxygen + 6 H+ <=> 4alpha-Carboxy-5alpha-cholesta-8,24-dien-3beta-ol + 6 Ferricytochrome b5 + 4 H2O (R12403, EC 1.14.18.9). Catalysed by methylsterol monooxygenase: MSMO1.
Step 11: 4alpha-Carboxy-5alpha-cholesta-8,24-dien-3beta-ol <=> Zymosterone. 4alpha-Carboxy-5alpha-cholesta-8,24-dien-3beta-ol + NADP+ <=> Zymosterone + NADPH + H+ + CO2 (R12404, EC 1.1.1.170). Catalysed by sterol-4alpha-carboxylate 3-dehydrogenase (decarboxylating): NSDHL.
Step 12: Zymosterone <=> Zymosterol. Zymosterone + NADPH + H+ <=> Zymosterol + NADP+ (R12405, EC 1.1.1.270). Catalysed by 17beta-estradiol 17-dehydrogenase / 3beta-hydroxysteroid 3-dehydrogenase: HSD17B7.
Step 13: Zymosterol <=> Fecosterol. Reaction R04427. No gene is listed for this step.
Step 14: Fecosterol => Episterol. Reaction R07497. No gene is listed for this step.
Step 15: Episterol <=> 5-Dehydroepisterol. Episterol + 2 Ferrocytochrome b5 + Oxygen + 2 H+ <=> 5-Dehydroepisterol + 2 Ferricytochrome b5 + 2 H2O (R07491, EC 1.14.19.20). Catalysed by Delta7-sterol 5-desaturase: SC5D (101151866).
Step 16: 5-Dehydroepisterol <=> Ergosta-5,7,22,24(28)-tetraen-3beta-ol. Reaction R07506. No gene is listed for this step.
Step 17: Ergosta-5,7,22,24(28)-tetraen-3beta-ol <=> Ergosterol. Reaction R05641. No gene is listed for this step.
Step 18: Ergosterol => Vitamin D2. Ergosterol + hn <=> Vitamin D2 (R03677). Non-enzymatic.

Photorespiration (module M00532, partly present)
Step 1: D-Ribulose 1,5-bisphosphate <=> 2-Phosphoglycolate + 3-Phospho-D-glycerate. Reaction R03140. No gene is listed for this step.
Step 2: 2-Phosphoglycolate <=> Glycolate. 2-Phosphoglycolate + H2O <=> Glycolate + Orthophosphate (R01334, EC 3.1.3.18). Catalysed by phosphoglycolate phosphatase: PGP (101139042).
Step 3: Glycolate + Oxygen <=> Glyoxylate + Hydrogen peroxide (R00475, EC 1.1.3.15). Catalysed by (S)-2-hydroxy-acid oxidase: HAO2 (101140070), HAO1 (101150462).
Step 4: Hydrogen peroxide <=> Oxygen. 2 Hydrogen peroxide <=> Oxygen + 2 H2O (R00009, EC 1.11.1.6). Catalysed by catalase: CAT (101134627).
Step 5: From the product of step 3: Glyoxylate + L-Glutamate <=> 2-Oxoglutarate + Glycine. Glycine + 2-Oxoglutarate <=> Glyoxylate + L-Glutamate (R00372, EC 2.6.1.44). Catalysed by alanine-glyoxylate transaminase / (R)-3-amino-2-methylpropionate-pyruvate transaminase: AGXT2 (101147587); alanine-glyoxylate transaminase / serine-glyoxylate transaminase / serine-pyruvate transaminase: AGXT (101152477).
  Alternative to step 5: Glyoxylate => Glycine. L-Alanine + Glyoxylate <=> Pyruvate + Glycine (R00369, EC 2.6.1.44). Catalysed by alanine-glyoxylate transaminase / (R)-3-amino-2-methylpropionate-pyruvate transaminase: AGXT2; alanine-glyoxylate transaminase / serine-glyoxylate transaminase / serine-pyruvate transaminase: AGXT.
Step 6: Glycine <=> L-Serine. 5,10-Methylenetetrahydrofolate + Glycine + H2O <=> Tetrahydrofolate + L-Serine (R00945, EC 2.1.2.1). Catalysed by glycine hydroxymethyltransferase: SHMT1 (101125073), SHMT2 (101134424).
Step 7: L-Serine + Glyoxylate <=> Hydroxypyruvate + Glycine (R00588, EC 2.6.1.45). Catalysed by alanine-glyoxylate transaminase / serine-glyoxylate transaminase / serine-pyruvate transaminase: AGXT.
Step 8: Hydroxypyruvate <=> D-Glycerate. D-Glycerate + NAD+ <=> Hydroxypyruvate + NADH + H+ (R01388, EC 1.1.1.81). Catalysed by glyoxylate/hydroxypyruvate reductase: GRHPR (101130665). Alternatively: D-Glycerate + NADP+ <=> Hydroxypyruvate + NADPH + H+ (R01392, EC 1.1.1.79, 1.1.1.81). Catalysed by glyoxylate/hydroxypyruvate reductase: GRHPR.
Step 9: D-Glycerate <=> 3-Phospho-D-glycerate. Reaction R01514. No gene is listed for this step.
Step 10: From the product of step 7: Glycine <=> Ammonia. Glycine + Tetrahydrofolate + NAD+ <=> 5,10-Methylenetetrahydrofolate + Ammonia + CO2 + NADH + H+ (R01221, EC 1.4.1.27). Catalysed by glycine cleavage system P protein (glycine dehydrogenase): GLDC (101127770); dihydrolipoyl dehydrogenase: DLD (101133553); glycine cleavage system T protein (aminomethyltransferase): AMT (101135853); glycine cleavage system H protein: GCSH (101126870).

Ornithine-ammonia cycle (module M00978, partly present)
Step 1: Ammonia <=> L-Glutamine. ATP + L-Glutamate + Ammonia <=> ADP + Orthophosphate + L-Glutamine (R00253, EC 6.3.1.2). Catalysed by glutamine synthetase: GLUL (101154019).
Step 2: L-Glutamine <=> Carbamoyl phosphate. 2 ATP + L-Glutamine + HCO3- + H2O <=> 2 ADP + Orthophosphate + L-Glutamate + Carbamoyl phosphate (R00575, EC 6.3.5.5). Catalysed by carbamoyl-phosphate synthase / aspartate carbamoyltransferase / dihydroorotase: CAD (101138023).
Step 3: Carbamoyl phosphate <=> L-Citrulline. Carbamoyl phosphate + L-Ornithine <=> Orthophosphate + L-Citrulline (R01398, EC 2.1.3.3). Catalysed by ornithine carbamoyltransferase: OTC (101149764).
Step 4: L-Citrulline <=> N-(L-Arginino)succinate. ATP + L-Citrulline + L-Aspartate <=> AMP + Diphosphate + N-(L-Arginino)succinate (R01954, EC 6.3.4.5). Catalysed by argininosuccinate synthase: ASS1 (101123773).
Step 5: N-(L-Arginino)succinate <=> L-Arginine. N-(L-Arginino)succinate <=> Fumarate + L-Arginine (R01086, EC 4.3.2.1). Catalysed by argininosuccinate lyase: ASL (101146531).
Step 6: L-Arginine <=> CO2 + Ammonia. Reaction R13308. No gene is listed for this step.

Glyoxylate cycle (module M00012, partly present)
Step 1: Acetyl-CoA + Oxaloacetate <=> Citrate. Citrate + CoA <=> Acetyl-CoA + H2O + Oxaloacetate (R00351, EC 2.3.3.1). Catalysed by citrate synthase: 101124592, CS (101144777).
Step 2: Citrate <=> cis-Aconitate. Citrate <=> cis-Aconitate + H2O (R01325, EC 4.2.1.3). Catalysed by aconitate hydratase: ACO2 (101126782), ACO1 (101132086).
Step 3: cis-Aconitate <=> Isocitrate. Isocitrate <=> cis-Aconitate + H2O (R01900, EC 4.2.1.3). Catalysed by aconitate hydratase: ACO2, ACO1.
Step 4: Isocitrate <=> Glyoxylate. Reaction R00479. No gene is listed for this step.
Step 5: Acetyl-CoA + Glyoxylate => (S)-Malate. Reaction R00472 or R00473 then R10612. No gene is listed for this step.
Step 6: (S)-Malate <=> Oxaloacetate. (S)-Malate + NAD+ <=> Oxaloacetate + NADH + H+ (R00342, EC 1.1.1.37). Catalysed by malate dehydrogenase: MDH1 (101134761); malate dehydrogenase: MDH2 (101137732).

Further reactions
  Obtusifoliol <=> 4alpha-Methyl-5alpha-ergosta-8,14,24(28)-trien-3beta-ol. Obtusifoliol + 3 [Reduced NADPH---hemoprotein reductase] + 3 Oxygen <=> 4alpha-Methyl-5alpha-ergosta-8,14,24(28)-trien-3beta-ol + Formate + 3 [Oxidized NADPH---hemoprotein reductase] + 4 H2O (R05731, EC 1.14.14.154). Catalysed by sterol 14alpha-demethylase: CYP51A1, 115930424.
  4alpha-Methyl-5alpha-ergosta-8,14,24(28)-trien-3beta-ol <=> 4alpha-Methylfecosterol. 4alpha-Methyl-5alpha-ergosta-8,14,24(28)-trien-3beta-ol + NADPH + H+ <=> 4alpha-Methylfecosterol + NADP+ (R07483, EC 1.3.1.70). Catalysed by Delta14-sterol reductase: TM7SF2.
  4alpha-Methylfecosterol <=> 24-Methylenelophenol (R07484, EC 5.3.3.5). Catalysed by cholestenol Delta-isomerase: EBP (109024659).
  Delta7-Avenasterol <=> 5-Dehydroavenasterol. Delta7-Avenasterol + 2 Ferrocytochrome b5 + Oxygen + 2 H+ <=> 5-Dehydroavenasterol + 2 Ferricytochrome b5 + 2 H2O (R07486, EC 1.14.19.20). Catalysed by Delta7-sterol 5-desaturase: SC5D.
  5-Dehydroavenasterol <=> Isofucosterol (R07487, EC 1.3.1.21). Catalysed by 7-dehydrocholesterol reductase: DHCR7 (101137517).
  Isofucosterol <=> beta-Sitosterol. Isofucosterol + NADPH + H+ <=> beta-Sitosterol + NADP+ (R07488, EC 1.3.1.-). Catalysed by Delta24-sterol reductase: DHCR24 (101131027).
  5-Dehydroepisterol <=> 24-Methylenecholesterol (R07492, EC 1.3.1.21). Catalysed by 7-dehydrocholesterol reductase: DHCR7.
  24-Methylenecholesterol <=> Campesterol. 24-Methylenecholesterol + NADPH + H+ <=> Campesterol + NADP+ (R07493, EC 1.3.1.-). Catalysed by Delta24-sterol reductase: DHCR24.
  OPC8-CoA <=> trans-2-Enoyl-OPC8-CoA. OPC8-CoA + FAD <=> trans-2-Enoyl-OPC8-CoA + FADH2 (R07888, EC 1.3.3.6). Catalysed by acyl-CoA oxidase: ACOX1 (101145668), ACOX3 (101152360).
  3-Oxo-OPC8-CoA <=> OPC6-CoA. OPC6-CoA + Acetyl-CoA <=> CoA + 3-Oxo-OPC8-CoA (R07891, EC 2.3.1.16). Catalysed by acetyl-CoA acyltransferase 1: ACAA1.
  OPC6-CoA <=> trans-2-Enoyl-OPC6-CoA. OPC6-CoA + FAD <=> trans-2-Enoyl-OPC6-CoA + FADH2 (R07892, EC 1.3.3.6). Catalysed by acyl-CoA oxidase: ACOX1, ACOX3.
  3-Oxo-OPC6-CoA <=> OPC4-CoA. OPC4-CoA + Acetyl-CoA <=> CoA + 3-Oxo-OPC6-CoA (R07895, EC 2.3.1.16). Catalysed by acetyl-CoA acyltransferase 1: ACAA1.
  OPC4-CoA <=> trans-2-Enoyl-OPC4-CoA. OPC4-CoA + FAD <=> trans-2-Enoyl-OPC4-CoA + FADH2 (R07896, EC 1.3.3.6). Catalysed by acyl-CoA oxidase: ACOX1, ACOX3.
  3-Oxo-OPC4-CoA <=> (+)-7-Isojasmonic acid CoA. (+)-7-Isojasmonic acid CoA + Acetyl-CoA <=> CoA + 3-Oxo-OPC4-CoA (R07899, EC 2.3.1.16). Catalysed by acetyl-CoA acyltransferase 1: ACAA1.
  3-Methyl-2-oxobutanoic acid <=> L-Valine. L-Valine + 2-Oxoglutarate <=> 3-Methyl-2-oxobutanoic acid + L-Glutamate (R01214, EC 2.6.1.42). Catalysed by branched-chain amino acid aminotransferase: BCAT1 (101141824), BCAT2 (129528628).
  (S)-3-Methyl-2-oxopentanoic acid <=> L-Isoleucine. L-Isoleucine + 2-Oxoglutarate <=> (S)-3-Methyl-2-oxopentanoic acid + L-Glutamate (R02199, EC 2.6.1.42). Catalysed by branched-chain amino acid aminotransferase: BCAT1, BCAT2.
  L-Glutamate <=> L-Glutamyl-tRNA(Glu). tRNA(Glu) + L-Glutamate + ATP <=> L-Glutamyl-tRNA(Glu) + Diphosphate + AMP (R05578, EC 6.1.1.17). Catalysed by glutamyl-tRNA synthetase: EARS2 (101143939); bifunctional glutamyl/prolyl-tRNA synthetase: EPRS1 (101132255).
  Riboflavin <=> FMN. ATP + Riboflavin <=> ADP + FMN (R00549, EC 2.7.1.26). Catalysed by riboflavin kinase: RFK (101144254).
  FMN <=> FAD. ATP + FMN <=> Diphosphate + FAD (R00161, EC 2.7.7.2). Catalysed by FAD synthetase: FLAD1 (101137048).
  4-Hydroxybenzoate + all-trans-Polyprenyl diphosphate <=> 4-Hydroxy-3-polyprenylbenzoate. all-trans-Polyprenyl diphosphate + 4-Hydroxybenzoate <=> 4-Hydroxy-3-polyprenylbenzoate + Diphosphate (R05000, EC 2.5.1.39). Catalysed by 4-hydroxybenzoate polyprenyltransferase: COQ2 (101150429).
  2-Methoxy-6-all-trans-polyprenyl-1,4-benzoquinol <=> 5-Methoxy-2-methyl-3-(all-trans-polyprenyl)benzene-1,4-diol. S-Adenosyl-L-methionine + 2-Methoxy-6-all-trans-polyprenyl-1,4-benzoquinol <=> S-Adenosyl-L-homocysteine + 5-Methoxy-2-methyl-3-(all-trans-polyprenyl)benzene-1,4-diol (R09737, EC 2.1.1.201). Catalysed by 2-methoxy-6-polyprenyl-1,4-benzoquinol methylase: COQ5 (101135009).
  5-Methoxy-2-methyl-3-(all-trans-polyprenyl)benzene-1,4-diol <=> 3-Demethylubiquinol. 5-Methoxy-2-methyl-3-(all-trans-polyprenyl)benzene-1,4-diol + Reduced acceptor + Oxygen <=> 3-Demethylubiquinol + Acceptor + H2O (R12067, EC 1.14.99.60). Catalysed by 3-demethoxyubiquinol 3-hydroxylase: COQ7 (101139785).
  D-Fructose 6-phosphate <=> D-Mannose 6-phosphate. D-Mannose 6-phosphate <=> D-Fructose 6-phosphate (R00772, EC 5.3.1.8). Catalysed by mannose-6-phosphate isomerase: MPI (101133018).
  D-Mannose 6-phosphate <=> D-Mannose 1-phosphate (R01818, EC 5.4.2.8). Catalysed by phosphomannomutase: PMM2 (101150078), PMM1 (129529521).
  D-Mannose 1-phosphate <=> GDP-mannose. GTP + D-Mannose 1-phosphate <=> Diphosphate + GDP-mannose (R00885, EC 2.7.7.13). Catalysed by mannose-1-phosphate guanylyltransferase: GMPPB (101142350), GMPPA (101144780).
  L-Galactose <=> L-Galactono-1,4-lactone. L-Galactose + NAD+ <=> L-Galactono-1,4-lactone + NADH + H+ (R07675, EC 1.1.1.122). Catalysed by D-threo-aldose 1-dehydrogenase: HSD17B14 (129528627).
  L-Methionine <=> S-Adenosyl-L-methionine. Orthophosphate + Diphosphate + S-Adenosyl-L-methionine <=> ATP + L-Methionine + H2O (R00177, EC 2.5.1.6). Catalysed by S-adenosylmethionine synthetase: MAT2B (101125565), MAT1A (101149660), MAT2A (101154139).
  L-Tryptophan <=> Tryptamine. L-Tryptophan <=> Tryptamine + CO2 (R00685, EC 4.1.1.105, 4.1.1.28). Catalysed by aromatic-L-amino-acid/L-tryptophan decarboxylase: DDC (101145222).
  Amylose <=> Starch (R02110, EC 2.4.1.18). Catalysed by 1,4-alpha-glucan branching enzyme: GBE1 (101134083).
  L-Aspartate <=> beta-Alanine. L-Aspartate <=> beta-Alanine + CO2 (R00489, EC 4.1.1.11, 4.1.1.15). Catalysed by glutamate decarboxylase: GAD2 (101141671), GAD1 (101148250); sulfinoalanine decarboxylase / aspartate 1-decarboxylase: CSAD (101124670), GADL1 (101148025).
  dTDP-glucose <=> dTDP-4-oxo-6-deoxy-D-glucose. dTDP-glucose <=> dTDP-4-oxo-6-deoxy-D-glucose + H2O (R06513, EC 4.2.1.46). Catalysed by dTDP-glucose 4,6-dehydratase: TGDS (101133734).
  Phenylpyruvate <=> L-Phenylalanine. L-Phenylalanine + 2-Oxoglutarate <=> Phenylpyruvate + L-Glutamate (R00694, EC 2.6.1.1, 2.6.1.5). Catalysed by tyrosine aminotransferase: TAT (101140743); aspartate aminotransferase, cytoplasmic: GOT1 (101131156), GOT1L1 (101148329); aspartate aminotransferase, mitochondrial: GOT2 (101150932).
  24-Methylenecholesterol <=> 24-epi-Campesterol. 24-Methylenecholesterol + NADPH + H+ <=> 24-epi-Campesterol + NADP+ (R11096, EC 1.3.1.-). Catalysed by Delta24-sterol reductase: DHCR24.
  trans,trans-Farnesyl diphosphate <=> ditrans,polycis-Polyprenyl diphosphate. trans,trans-Farnesyl diphosphate + n Isopentenyl diphosphate <=> ditrans,polycis-Polyprenyl diphosphate + n Diphosphate (R05556, EC 2.5.1.87). Catalysed by ditrans,polycis-polyprenyl diphosphate synthase: DHDDS (101125977); dehydrodolichyl diphosphate syntase complex subunit NUS1: 101125773, NUS1 (101137725), 115930451.
  trans,trans-Farnesyl diphosphate <=> all-trans-Decaprenyl diphosphate. trans,trans-Farnesyl diphosphate + 7 Isopentenyl diphosphate <=> all-trans-Decaprenyl diphosphate + 7 Diphosphate (R09249, EC 2.5.1.91). Catalysed by decaprenyl-diphosphate synthase subunit 1: PDSS1 (101146443); decaprenyl-diphosphate synthase subunit 2: PDSS2 (101149271).
  trans,trans-Farnesyl diphosphate <=> S-Farnesyl protein. trans,trans-Farnesyl diphosphate + Protein-cysteine <=> S-Farnesyl protein + Diphosphate (R09844, EC 2.5.1.58). Catalysed by protein farnesyltransferase subunit beta: FNTB (101150420); protein farnesyltransferase/geranylgeranyltransferase type-1 subunit alpha: FNTA (101147861).
  S-Farnesyl protein <=> Protein C-terminal S-farnesyl-L-cysteine. S-Farnesyl protein + H2O <=> Protein C-terminal S-farnesyl-L-cysteine + Peptide (R09845, EC 3.4.24.84). Catalysed by STE24 endopeptidase: ZMPSTE24 (101124765); intramembrane prenyl-peptidase: RCE1 (101125752).
  Protein C-terminal S-farnesyl-L-cysteine <=> Protein C-terminal S-farnesyl-L-cysteine methyl ester. S-Adenosyl-L-methionine + Protein C-terminal S-farnesyl-L-cysteine <=> S-Adenosyl-L-homocysteine + Protein C-terminal S-farnesyl-L-cysteine methyl ester (R04496, EC 2.1.1.100). Catalysed by protein-S-isoprenylcysteine O-methyltransferase: ICMT (101151352).
  Farnesylcysteine <=> 2-trans,6-trans-Farnesal. Farnesylcysteine + Oxygen + H2O <=> 2-trans,6-trans-Farnesal + L-Cysteine + Hydrogen peroxide (R09562, EC 1.8.3.5, 1.8.3.6). Catalysed by prenylcysteine oxidase / farnesylcysteine lyase: PCYOX1 (101138892), PCYOX1L (101146985).
  Lanosterol <=> 4,4-Dimethyl-5alpha-cholesta-8,14,24-trien-3beta-ol. Lanosterol + 6 Reduced ferredoxin + 6 H+ + 3 Oxygen <=> 4,4-Dimethyl-5alpha-cholesta-8,14,24-trien-3beta-ol + Formate + 6 Oxidized ferredoxin + 4 H2O (R12323, EC 1.14.15.36). Catalysed by sterol 14alpha-demethylase: CYP51A1, 115930424.
  Zymosterol <=> 5alpha-Cholest-8-en-3beta-ol. Zymosterol + NADPH + H+ <=> 5alpha-Cholest-8-en-3beta-ol + NADP+ (R07498, EC 1.3.1.72). Catalysed by Delta24-sterol reductase: DHCR24.
  Acyl-carrier protein + Malonyl-CoA <=> Malonyl-[acyl-carrier protein]. Malonyl-CoA + Acyl-carrier protein <=> CoA + Malonyl-[acyl-carrier protein] (R01626, EC 2.3.1.39). Catalysed by [acyl-carrier-protein] S-malonyltransferase: MCAT (129529539).
  Acetyl-CoA + Oxaloacetate <=> Citrate. ATP + Citrate + CoA <=> ADP + Orthophosphate + Acetyl-CoA + Oxaloacetate (R00352, EC 2.3.3.8). Catalysed by ATP citrate (pro-S)-lyase: ACLY (101132535).
  Acetyl-CoA <=> Malonyl-CoA. ATP + Acetyl-CoA + HCO3- <=> ADP + Orthophosphate + Malonyl-CoA (R00742, EC 6.4.1.2). Catalysed by acetyl-CoA carboxylase / biotin carboxylase 2: ACACB (101135848); acetyl-CoA carboxylase / biotin carboxylase 1: ACACA (101137945).
  Acetaldehyde <=> Acetate. Acetaldehyde + NAD+ + H2O <=> Acetate + NADH + H+ (R00710, EC 1.2.1.3). Catalysed by aldehyde dehydrogenase (NAD+): ALDH3A2 (101130617), ALDH1B1 (101138620), ALDH2 (101150906), ALDH1B1 (115935819), 115935842, 129524687; aldehyde dehydrogenase family 9 member A1: ALDH9A1 (101154127); aldehyde dehydrogenase family 7 member A1: ALDH7A1 (101148545), 101149382.
  Acetate <=> Acetyl-CoA. ATP + Acetate + CoA <=> AMP + Diphosphate + Acetyl-CoA (R00235, EC 6.2.1.1). Catalysed by acetyl-CoA synthetase: ACSS1 (101124103), ACSS2 (101149412).
  Propanoyl-CoA + Acetyl-CoA <=> 2-Methylacetoacetyl-CoA. Propanoyl-CoA + Acetyl-CoA <=> CoA + 2-Methylacetoacetyl-CoA (R00927, EC 2.3.1.16). Catalysed by acetyl-CoA acyltransferase 2: ACAA2; acetyl-CoA acyltransferase: HADHB; acetyl-CoA acyltransferase 1: ACAA1.
  cis-beta-D-Glucosyl-2-hydroxycinnamate <=> cis-2-Hydroxycinnamate. cis-beta-D-Glucosyl-2-hydroxycinnamate + H2O <=> cis-2-Hydroxycinnamate + D-Glucose (R04998, EC 3.2.1.21). Catalysed by beta-glucosidase: 101132889.
  Acetaldehyde <=> Acetate. Acetaldehyde + NADP+ + H2O <=> Acetate + NADPH + H+ (R00711, EC 1.2.1.5). Catalysed by aldehyde dehydrogenase (NAD(P)+): ALDH3A1 (101131216), ALDH3B2 (101144902), ALDH3B1 (101147407).
  Very-long-chain acyl-CoA + Malonyl-CoA <=> Very-long-chain 3-oxoacyl-CoA. Very-long-chain acyl-CoA + Malonyl-CoA <=> Very-long-chain 3-oxoacyl-CoA + CO2 + CoA (R10825, EC 2.3.1.199). Catalysed by elongation of very long chain fatty acids protein 6: ELOVL6 (101151646); elongation of very long chain fatty acids protein 2: ELOVL2 (101140898); elongation of very long chain fatty acids protein 5: ELOVL5 (101124844); elongation of very long chain fatty acids protein 1: ELOVL1 (101152434); elongation of very long chain fatty acids protein 3: ELOVL3 (101130310); elongation of very long chain fatty acids protein 4: ELOVL4 (101129175); elongation of very long chain fatty acids protein 7: ELOVL7 (101154080).
  Malonyl-CoA <=> Dodecanoyl-[acyl-carrier protein]. Malonyl-CoA + Acetyl-CoA <=> Dodecanoyl-[acyl-carrier protein] (R11671). Catalysed by [acyl-carrier-protein] S-malonyltransferase: MCAT.
  4-Hydroxybenzoate + all-trans-Nonaprenyl diphosphate <=> 3-Nonaprenyl-4-hydroxybenzoate. all-trans-Nonaprenyl diphosphate + 4-Hydroxybenzoate <=> Diphosphate + 3-Nonaprenyl-4-hydroxybenzoate (R07273, EC 2.5.1.39). Catalysed by 4-hydroxybenzoate polyprenyltransferase: COQ2.
  (9Z,12Z,15Z)-Octadecatrienoic acid <=> Stearidonic acid. (9Z,12Z,15Z)-Octadecatrienoic acid + Reduced acceptor + Oxygen <=> Stearidonic acid + Acceptor + 2 H2O (R07861, EC 1.14.19.-). Catalysed by acyl-CoA 6-desaturase (Delta-6 desaturase): FADS2 (109024898).
  L-Aspartate <=> Oxaloacetate. L-Aspartate + 2-Oxoglutarate <=> Oxaloacetate + L-Glutamate (R00355, EC 2.6.1.1). Catalysed by aspartate aminotransferase, cytoplasmic: GOT1, GOT1L1; aspartate aminotransferase, mitochondrial: GOT2.
  Pyruvate <=> Phosphoenolpyruvate. ATP + Pyruvate <=> ADP + Phosphoenolpyruvate (R00200, EC 2.7.1.40). Catalysed by pyruvate kinase: PKM (101133855); pyruvate kinase isozymes R/L: PKLR (101129346).
  Pyruvate <=> Acetyl-CoA. Pyruvate + CoA + NAD+ <=> Acetyl-CoA + CO2 + NADH + H+ (R00209, EC 1.2.1.104). Catalysed by pyruvate dehydrogenase E1 component subunit alpha: PDHA1 (101125835), PDHA2 (101128322); pyruvate dehydrogenase E1 component subunit beta: PDHB (101134780); dihydrolipoyl dehydrogenase: DLD; pyruvate dehydrogenase E2 component (dihydrolipoyllysine-residue acetyltransferase): DLAT (101137170).
